One subsystem of 1261071.4 (emmamglass/bacterialvaginosis_interactions), a genome-scale metabolic model of Gardnerella vaginalis JCP8522: 11 reactions and 13 genes.
The model file names no subsystems; reactions are grouped by the subsystem or pathway that their identifiers have in BiGG, VMH, KEGG or MetaCyc, so a group may be only a fragment of its pathway.
Gene identifiers with a prefix, such as gvg:HMPREF0421_20237, appear to be sequence matches in KEGG and can belong to other species.

1. 1,4-alpha-D-Glucan:orthophosphate alpha-D-glucosyltransferase, EC 2.4.1.1
   Glucose-1-phosphate + Amylose ⇌ Starch + Phosphate  (cytosol)
   Genes: gvg:HMPREF0421_20237 or thf:MA03_05655 or gvh:HMPREF9231_0306 or gvh:HMPREF9231_0024 or gvg:HMPREF0421_21227 or gvg:HMPREF0421_21288 or gvh:HMPREF9231_1311 or gva:HMPREF0424_0610

2. Beta-Fructofuranosidase, EC 3.2.1.26
   6-Phosphosucrose + H2O ⇌ D-Fructose + D-glucose-6-phosphate  (cytosol)
   Genes: asg:FB03_00225

3. R06088, EC 3.2.1.20, 3.2.1.26, 3.2.1.48
   Sucrose + H2O ⇌ FRUCTOSE + ALPHA-D-GLUCOSE  (cytosol)
   Genes: asg:FB03_00225

4. Isomaltose 6-alpha-D-glucanohydrolase, EC 3.2.1.10
   Brachiose + H2O ⇌ beta-D-Glucose + ALPHA-D-GLUCOSE  (cytosol)
   Genes: gvh:HMPREF9231_0082

5. Cellobiose Glucohydrolase, EC 3.2.1.21
   CELB + H2O ⇌ 2 beta-D-Glucose  (cytosol)
   Genes: noa:BKM31_32915

6. 1,4-beta-D-Glucan glucohydrolase, EC 3.2.1.74
   Cellohexaose + H2O ⇌ Cellopentaose + ALPHA-D-GLUCOSE  (cytosol)

7. 1,4-beta-D-Glucan glucohydrolase, EC 3.2.1.74
   H2O + Cellopentaose ⇌ Cellotetraose + ALPHA-D-GLUCOSE  (cytosol)

8. 1,4-beta-D-Glucan glucohydrolase, EC 3.2.1.74
   Celloheptaose + H2O ⇌ Cellohexaose + ALPHA-D-GLUCOSE  (cytosol)

9. Hexokinase, EC 2.7.1.1, 2.7.1.4
   ATP + FRUCTOSE ⇌ ADP + H+ + 6-O-phosphonato-beta-D-fructofuranose  (cytosol)
   Genes: gvh:HMPREF9231_0350

10. D-Glucoside glucohydrolase, EC 3.2.1.21
   D-Glucoside + H2O ⇌ ROH + D-Glucose  (cytosol)
   Genes: noa:BKM31_32915

11. beta-D-Glucose 1-phosphate 1,6-phosphomutase, EC 5.4.2.6
   beta-D-Glucose 1-phosphate ⇌ beta-D-Glucose 6-phosphate  (cytosol)
   Genes: hqi:H9L05_16355

Subsystem: Starch and sucrose metabolism